Path2Models BMID000000141243: Benzoate degradation
Organism: Pseudomonas aeruginosa (strain LESB58)
24 reactions and 76 genes.
The model assigns no subsystems; reactions are grouped by the KEGG pathway of their KEGG reaction, so a group may be only a fragment of its pathway. Arrows are two-way because the pipeline did not curate directions.

reaction | equation | compartment | EC | gene rule | PMID
Acetyl-CoA:acetyl-CoA C-acetyltransferase | CoA + acetoacetyl-CoA(4-) ⇌ 2 acetyl-CoA(4-) | intracellular | 2.3.1.16, 2.3.1.9 | PLES_10521 or PLES_14451 or PLES_27411 or PLES_33221 or PLES_35931 or PLES_51701 | -
Succinyl-CoA:acetyl-CoA C-acyltransferase | CoA + 3-oxoadipyl-CoA(5-) ⇌ acetyl-CoA(4-) + succinyl-CoA(5-) | intracellular | 2.3.1.-, 2.3.1.16, 2.3.1.174 | PLES_02251 or PLES_16061 or PLES_20491 or PLES_21231 | -
acetaldehyde:NAD+ oxidoreductase (CoA-acetylating) | H(+) + NADH(2-) + acetyl-CoA(4-) ⇌ CoA + acetaldehyde + NAD(+) | intracellular | 1.2.1.10 | MetaCyc_GHJW_131_MONOMER or MetaCyc_GHJW_216_MONOMER or MetaCyc_GHJW_364_MONOMER or MetaCyc_GHJW_752_MONOMER or MetaCyc_GHJW_918_MONOMER or MetaCyc_GHJW_969_MONOMER or MetaCyc_GHJW_2967_MONOMER or MetaCyc_GHJW_3151_MONOMER or MetaCyc_GHJW_3245_MONOMER or MetaCyc_GHJW_3381_MONOMER or MetaCyc_GHJW_3775_MONOMER or MetaCyc_GHJW_4347_MONOMER or MetaCyc_GHJW_4655_MONOMER or MetaCyc_GHJW_5372_MONOMER or MetaCyc_GHJW_5798_MONOMER | -
(1R,6S)-1,6-dihydroxycyclohexa-2,4-diene-1-carboxylate:NAD+ oxidoreductase (decarboxylating) | NADH(2-) + CO(2) + catechol ⇌ (1R,6S)-1,6-dihydroxycyclohexa-2,4-diene-1-carboxylate + NAD(+) | intracellular | 1.3.1.25 | PLES_27801 or MetaCyc_GHJW_2823_MONOMER | -
R05621 | H(+) + NADH(2-) + benzoate + dioxygen ⇌ (1R,6S)-1,6-dihydroxycyclohexa-2,4-diene-1-carboxylate + NAD(+) | intracellular | 1.14.12.10 | PLES_27771 or PLES_27781 or PLES_27791 | -
R05622 | H(+) + benzoate + dioxygen + NADPH ⇌ (1R,6S)-1,6-dihydroxycyclohexa-2,4-diene-1-carboxylate + NADP(+) | intracellular | 1.14.12.10 | PLES_27771 or PLES_27781 or PLES_27791 | -
4-hydroxybenzoate,NADPH:oxygen oxidoreductase (3-hydroxylating) | H2O + 3,4-dihydroxybenzoate + NADP(+) ⇌ H(+) + 4-hydroxybenzoate + dioxygen + NADPH | intracellular | 1.14.13.2, 1.14.13.33 | PLES_02441 or MetaCyc_GHJW_244_MONOMER | -
4-Hydroxybenzoyl-CoA hydrolase | H2O + 4-hydroxybenzoyl-CoA(4-) ⇌ H(+) + CoA + 4-hydroxybenzoate | intracellular | 3.1.2.23 | PLES_43461 | -
4-Hydroxybenzoate:CoA ligase (AMP-forming) | diphosphate(3-) + AMP + 4-hydroxybenzoyl-CoA(4-) ⇌ CoA + 4-hydroxybenzoate + ATP | intracellular | 6.2.1.27 | PLES_43461 | -
4-hydroxybenzoate,NADH:oxygen oxidoreductase (3-hydroxylating) | H2O + 3,4-dihydroxybenzoate + NAD(+) ⇌ H(+) + NADH(2-) + 4-hydroxybenzoate + dioxygen | intracellular | 1.14.13.33 | PLES_02441 | -
2-Hydroxymuconate semialdehyde:NAD+ 6-oxidoreductase | 2-Hydroxymuconate semialdehyde + H2O + NAD(+) ⇌ H(+) + NADH(2-) + (3E)-2-oxohex-3-enedioate | intracellular | 1.2.1.-, 1.2.1.32, 1.2.1.85 | MetaCyc_GHJW_863_MONOMER | -
4-Oxalocrotonate carboxy-lyase | H(+) + (3E)-2-oxohex-3-enedioate ⇌ CO(2) + 2-Hydroxy-2,4-pentadienoate | intracellular | 4.1.1.77 | MetaCyc_GHJW_859_MONOMER | -
4-Carboxymuconolactone carboxy-lyase | H(+) + 2-(carboxylatomethyl)-5-oxo-2,5-dihydro-2-furoate(2-) ⇌ CO(2) + 5-oxo-4,5-dihydro-2-furylacetate | intracellular | 4.1.1.44 | PLES_02291 or PLES_48661 or MetaCyc_GHJW_229_MONOMER or MetaCyc_GHJW_4933_MONOMER | -
4-carboxymethylbut-3-en-4-olide enol-lactonohydrolase | H2O + 5-oxo-4,5-dihydro-2-furylacetate ⇌ H(+) + 3-oxoadipate | intracellular | 3.1.1.24 | PLES_02281 or PLES_04761 or MetaCyc_GHJW_228_MONOMER | -
5-oxo-2,5-dihydrofuran-2-acetate delta3-delat2-isomerase | 5-oxo-2,5-dihydro-2-furylacetate ⇌ 5-oxo-4,5-dihydro-2-furylacetate | intracellular | 5.3.3.4 | PLES_27871 or MetaCyc_GHJW_2830_MONOMER | -
Glutaconyl-1-CoA carboxy-lyase | H(+) + trans-glutaconyl-CoA ⇌ CO(2) + crotonoyl-CoA(4-) | intracellular | 1.3.8.6, 4.1.1.70 | MetaCyc_GHJW_444_MONOMER | -
(S)-3-Hydroxybutanoyl-CoA hydro-lyase | H2O + crotonoyl-CoA(4-) ⇌ (S)-3-hydroxybutanoyl-CoA(4-) | intracellular | 4.2.1.-, 4.2.1.116, 4.2.1.17, 4.2.1.55 | PLES_16341 or PLES_20481 or PLES_35061 or PLES_35811 or PLES_35921 or MetaCyc_GHJW_1461_MONOMER or MetaCyc_GHJW_1652_MONOMER or MetaCyc_GHJW_2255_MONOMER or MetaCyc_GHJW_2345_MONOMER or MetaCyc_GHJW_3549_MONOMER or MetaCyc_GHJW_3630_MONOMER or MetaCyc_GHJW_3746_MONOMER or MetaCyc_GHJW_4354_MONOMER or MetaCyc_GHJW_4657_MONOMER or MetaCyc_GHJW_4658_MONOMER or MetaCyc_GHJW_4773_MONOMER or MetaCyc_GHJW_5457_MONOMER | -
(S)-3-Hydroxybutanoyl-CoA:NADP+ oxidoreductase | H(+) + acetoacetyl-CoA(4-) + NADPH ⇌ (S)-3-hydroxybutanoyl-CoA(4-) + NADP(+) | intracellular | 1.1.1.157, 1.1.1.35 | PLES_14441 or PLES_57821 or PLES_20481 or PLES_35921 | -
Protocatechuate:oxygen 3,4-oxidoreductase (decyclizing) | 2 H(+) + 3-carboxy-cis,cis-muconate(3-) ⇌ 3,4-dihydroxybenzoate + dioxygen | intracellular | 1.13.11.3 | PLES_01541 or PLES_01551 or MetaCyc_GHJW_154_MONOMER or MetaCyc_GHJW_155_MONOMER | -
Catechol:oxygen 1,2-oxidoreductase(decyclizing) | 2 H(+) + cis,cis-muconate ⇌ catechol + dioxygen | intracellular | 1.13.11.1 | PLES_27881 or MetaCyc_GHJW_2831_MONOMER | -
2-Carboxy-2,5-dihydro-5-oxofuran-2-acetate lyase (decyclizing) | H(+) + 3-carboxy-cis,cis-muconate(3-) ⇌ 2-(carboxylatomethyl)-5-oxo-2,5-dihydro-2-furoate(2-) | intracellular | 5.5.1.2 | PLES_02271 or MetaCyc_GHJW_227_MONOMER | -
2,5-Dihydro-5-oxofuran-2-acetate lyase (decyclizing) | H(+) + cis,cis-muconate ⇌ 5-oxo-2,5-dihydro-2-furylacetate | intracellular | 5.5.1.1 | PLES_27861 or MetaCyc_GHJW_2829_MONOMER | -
3-carboxy-2,5-dihydro-5-oxofuran-2-acetate lyase (decyclizing) | 3-carboxy-cis,cis-muconate(3-) ⇌ 2-(carboxylatomethyl)-5-oxo-2,5-dihydrofuran-2-ide-3-carboxylate | intracellular | 5.5.1.5 | MetaCyc_GHJW_737_MONOMER | -
benzoate:CoA ligase (AMP-forming) | diphosphate(3-) + AMP + benzoyl-CoA ⇌ CoA + benzoate + ATP | intracellular | 6.2.1.25 | MetaCyc_GHJW_3142_MONOMER | -